Exchange and demand reactions in Photobacterium damselae
Subsystem of 38293.0 (lanl/friendlyNets), a genome-scale metabolic model of Photobacterium damselae. It holds 114 reactions.

Boundary reactions, extracellular space, both ways: H+; Adenosine; Fumarate; Succinate; L-methionine R-oxide; Pb; Deoxyuridine; PPi; Putrescine; Salicin; L-Proline; Na+; Cd2+; Cbl; Inosine; GLUM; D-Fructose; H2O; L-Glutamate; Cytidine; Ca2+; Cu2+; Glycerol-3-phosphate; Thymidine; D-Mannitol; Cys-Gly; NH3; L-Arginine; Ornithine; Ni2+; Maltose; K+; Nicotinamide ribonucleotide; Glycerol; Phosphate; D-glucose-6-phosphate; L-Methionine; Deoxyadenosine; Zn2+; Uridine; Palmitate; Deoxycytidine; Sucrose; Dulcose; GABA; Spermidine; L-Serine; PAN; Carnitine; Acetate; D-Methionine; L-Aspartate; N-Acetyl-D-glucosamine; L-Alanine; Gly-Cys; Ursin; Deoxyguanosine; XAN; Allantoin; Phenylpropanoate; Deoxyinosine; Amylotriose; Citrate; fe3; Sorbitol; Heme; D-Alanine; Cytosine; Glycine; L-Malate; D-Mannose; Thiamin; Fe2+; L-Lactate; BET; L-Tryptophan; Formate; Sulfate; Myristic acid; Mn2+; L-Methionine S-oxide; 2-Oxoglutarate; Hg2+; D-Glucose; Fe(III)dicitrate; TRHL; D-Ribose; HYXN; Maltohexaose; L-Tyrosine; Vitamin B12; Choline; Uracil; ocdca; L-Fucose 1-phosphate; CELB; D-mannose-6-phosphate; tungstate; Chitobiose; Calomide; Ala-Ala; Cl-; Oxalate; Mg; O2; Methanol; CO2; Enterobactin; Fe-enterochlin.
Boundary reactions, cytosol, leaves the system: S-Adenosyl-4-methylthio-2-oxobutanoate; Biomass; glycogen(n-1).
Boundary reactions, extracellular space, enters the system: Co2+; BIOT.